pair6_20-280GAP (csiro/PLUM): Transport, extracellular
Organism: Pseudomonas aeruginosa PAO1
15 reactions and 20 genes.
The model file names no subsystems; reactions are grouped by the subsystem or pathway that their identifiers have in BiGG, VMH, KEGG or MetaCyc, so a group may be only a fragment of its pathway.

1. L-aspartate transport in via proton symport (ASPt6)
   L-Aspartate [extracellular] + H+ [extracellular] <=> L-Aspartate [cytosol] + H+ [cytosol]
   Genes: gltP

2. choline transport in via proton symport (CHLt2)
   Choline [extracellular] + H+ [extracellular] => Choline [cytosol] + H+ [cytosol]
   Genes: PA5291 or betT1 or PA3933

3. CO2 transport out via diffusion (CO2t)
   CO2 [extracellular] <=> CO2 [cytosol]

4. cobalt transport out via antiport (COBALTt)
   Co2+ [cytosol] + H+ [extracellular] => Co2+ [extracellular] + H+ [cytosol]
   Genes: czcA and czcB and czcC

5. Glycoaldehydye reversible transport (GCALDt)
   Glycolaldehyde [extracellular] <=> Glycolaldehyde [cytosol]

6. L-glutamate transport in via proton symport (GLUt2)
   L-Glutamate [extracellular] + H+ [extracellular] => L-Glutamate [cytosol] + H+ [cytosol]
   Genes: gltS

7. L-glutamate transport in/out via proton symporter (GLUt6)
   L-Glutamate [extracellular] + H+ [extracellular] <=> L-Glutamate [cytosol] + H+ [cytosol]
   Genes: gltP

8. L-isoleucine transport in via proton symport (ILEt2)
   H+ [extracellular] + L-Isoleucine [extracellular] => H+ [cytosol] + L-Isoleucine [cytosol]
   Genes: braZ

9. L-malate transport in via proton symport (MALt2)
   H+ [extracellular] + L-Malate [extracellular] => H+ [cytosol] + L-Malate [cytosol]
   Genes: (PA0886 and PA0884 and PA0885) or dctA or (PA5169 and PA5167 and PA5168) or PA0119

10. nitrogen transport diffusion (N2t)
   N2 [cytosol] <=> N2 [extracellular]

11. ammonium transport via diffusion (NH4t)
   Ammonium [extracellular] <=> Ammonium [cytosol]
   Genes: amtB or PA3039 or amtB

12. O2 transport in via diffusion (O2t)
   O2 [extracellular] <=> O2 [cytosol]

13. pyruvate reversible transport via proton symport (PYRt2)
   H+ [extracellular] + Pyruvate [extracellular] <=> H+ [cytosol] + Pyruvate [cytosol]

14. succinate transport via proton symport (2 H) (SUCCt2_2)
   2 H+ [extracellular] + Succinate [extracellular] => 2 H+ [cytosol] + Succinate [cytosol]
   Genes: (PA0886 and PA0884 and PA0885) or (PA5169 and PA5167 and PA5168)

15. urea reversible transport via proton symport (2 H+) (UREA2t2)
   2 H+ [extracellular] + Urea [extracellular] <=> 2 H+ [cytosol] + Urea [cytosol]
   Genes: PA1497